One subsystem of M13_S155.asm1 (Gibbons-Lab/2023_cdiff_venturelli), a genome-scale metabolic model of an organism or community that the file does not name: 25 reactions.
The model file names no subsystems; reactions are grouped by the subsystem or pathway that their identifiers have in BiGG, VMH, KEGG or MetaCyc, so a group may be only a fragment of its pathway.

1. Meso-2,6-Diaminoheptanedioate transport via diffusion (extracellular to periplasm)
   Meso-2,6-Diaminoheptanedioate [extracellular space] ⇌ Meso-2,6-Diaminoheptanedioate [periplasm]

2. 4-aminobutyrate transport via diffusion (extracellular to periplasm)
   4-Aminobutanoate [extracellular space] ⇌ 4-Aminobutanoate [periplasm]

3. AEP transport via diffusion extracellular to periplasm
   2-Aminoethylphosphonate [extracellular space] ⇌ 2-Aminoethylphosphonate [periplasm]

4. Agmatine transport via diffusion (extracellular to periplasm)
   Agmatine [extracellular space] ⇌ Agmatine [periplasm]

5. L-aspartate transport via diffusion (extracellular to periplasm)
   L-Aspartate [extracellular space] ⇌ L-Aspartate [periplasm]

6. Choline transport via diffusion (extracellular to periplasm)
   Choline [extracellular space] ⇌ Choline [periplasm]

7. CO2 transport via diffusion (extracellular to periplasm)
   CO2 [extracellular space] ⇌ CO2 [periplasm]
   Genes: none (spontaneous)

8. Glycero-3-phosphoethanolamine transport via diffusion (extracellular to periplasm)
   Sn-Glycero-3-phosphoethanolamine [extracellular space] ⇌ Sn-Glycero-3-phosphoethanolamine [periplasm]

9. Glycerophoglycerol transport via diffusion (extracellular to periplasm)
   Glycerophosphoglycerol [extracellular space] ⇌ Glycerophosphoglycerol [periplasm]

10. Glycine betaine transport via diffusion (extracellular to periplasm)
   Glycine betaine [extracellular space] ⇌ Glycine betaine [periplasm]

11. Glycine transport via diffusion (extracellular to periplasm)
   Glycine [extracellular space] ⇌ Glycine [periplasm]

12. H2O transport via diffusion (extracellular to periplasm)
   H2O [extracellular space] ⇌ H2O [periplasm]
   Genes: none (spontaneous)

13. Hydrogen transport via diffusion (extracellular to periplasm)
   Hydrogen [extracellular space] ⇌ Hydrogen [periplasm]

14. Malate transport via diffusion (extracellular to periplasm)
   L-Malate [extracellular space] ⇌ L-Malate [periplasm]

15. 2-O-alpha-mannosyl-D-glycerate transport via diffusion (extracellular to periplasm)
   2(alpha-D-Mannosyl)-D-glycerate [extracellular space] ⇌ 2(alpha-D-Mannosyl)-D-glycerate [periplasm]

16. L-methionine transport via diffusion (extracellular to periplasm)
   L-Methionine [extracellular space] ⇌ L-Methionine [periplasm]

17. Nitrious oxide transport via diffusion (extracellular to periplasm)
   Nitrous oxide [extracellular space] ⇌ Nitrous oxide [periplasm]

18. Ammonia transport via diffusion (extracellular to periplasm)
   Ammonium [extracellular space] ⇌ Ammonium [periplasm]
   Genes: none (spontaneous)

19. Nitrite transport via diffusion (extracellular to periplasm)
   Nitrite [extracellular space] ⇌ Nitrite [periplasm]

20. Oxygen transport via diffusion (extracellular to periplasm)
   O2 [extracellular space] ⇌ O2 [periplasm]
   Genes: none (spontaneous)

21. Phosphate transport via diffusion (extracellular to periplasm)
   Phosphate [extracellular space] ⇌ Phosphate [periplasm]

22. Putrescine transport via diffusion (extracellular to periplasm)
   Putrescine [extracellular space] ⇌ Putrescine [periplasm]

23. Selenate transport via diffusion (extracellular to periplasm)
   Selenate [extracellular space] ⇌ Selenate [periplasm]

24. Succinate transport via diffusion (extracellular to periplasm)
   Succinate [extracellular space] ⇌ Succinate [periplasm]

25. Copper (Cu+1) transport via diffusion (extracellular to periplasm)
   Cu+ [extracellular space] ⇌ Cu+ [periplasm]

Subsystem: Transport, Outer Membrane Porin